(lab-llac1363)-(Lactococcus_lactis_MG1363).seqplus (SystemsBioinformatics/cbmpy-metadraft): GENE ASSOCIATION: llmg 2019PROTEIN CLASS: 2.6.1.1PROTEIN ASSOCIATION: AspB1
Organism: an organism or community that the file does not name
3 reactions and 1 gene.

reaction | equation | compartment | EC | gene rule | PMID
aspartate transaminase | 2 Oxoglutarate + H + L Cysteine ⇌ L Glutamate + Mercaptopyruvate | cytosol | - | LLMG_RS10105 | -
aspartate transaminase | 4 Hydroxy L glutamate + 2 Oxoglutarate ⇌ L Glutamate + D 4 Hydroxy 2 oxoglutarate | cytosol | - | LLMG_RS10105 | -
aspartate transaminase | 2 Oxoglutarate + L Aspartate ⇌ L Glutamate + Oxaloacetate | cytosol | - | LLMG_RS10105 | -